One subsystem of C_beijerinckii_791 (DriesClose/Validation-PaRMMoSaHN), a genome-scale metabolic model of an organism or community that the file does not name: 38 reactions and 26 genes.

- D-Glucose + ATP → H+ + ADP + D-glucose-6-phosphate in the cytosol. ATP:D-glucose 6-phosphotransferase (EC 2.7.1.1, 2.7.1.2), encoded by HFBJIN_24080 or HFBJIN_24985.
- D-glucose-6-phosphate ⇌ D-fructose-6-phosphate in the cytosol. D-glucose-6-phosphate aldose-ketose-isomerase (EC 5.3.1.9), encoded by HFBJIN_01820.
- D-fructose-6-phosphate + Glyceraldehyde3-phosphate ⇌ D-Xylulose5-phosphate + D-Erythrose4-phosphate in the cytosol. D-Fructose 6-phosphate:D-glyceraldehyde-3-phosphate glycolaldehyde transferase (EC 2.2.1.1), encoded by HFBJIN_12430 or HFBJIN_22695 or HFBJIN_23575.
- D-Ribulose5-phosphate ⇌ D-Xylulose5-phosphate in the cytosol. D-Ribulose-5-phosphate 3-epimerase (EC 5.1.3.1), encoded by HFBJIN_03000 or HFBJIN_06495.
- Phosphate + D-Xylulose5-phosphate → H2O + Acetylphosphate + Glyceraldehyde3-phosphate in the cytosol. D-Xylulose 5-phosphate D-glyceraldehyde-3-phosphate-lyase (adding phosphate; acetyl-phosphate-forming) (EC 4.1.2.9), no gene assigned.
- Phosphate + NAD + Glyceraldehyde3-phosphate ⇌ H+ + NADH + 1,3-Bisphospho-D-glycerate in the cytosol. D-Glyceraldehyde-3-phosphate:NAD+ oxidoreductase(phosphorylating) (EC 1.2.1.12), encoded by HFBJIN_03250.
- ATP + 3-Phosphoglycerate ⇌ ADP + 1,3-Bisphospho-D-glycerate in the cytosol. ATP:3-phospho-D-glycerate 1-phosphotransferase (EC 2.7.2.3), encoded by HFBJIN_03255.
- Glyceraldehyde3-phosphate + Sedoheptulose7-phosphate ⇌ ribose-5-phosphate + D-Xylulose5-phosphate in the cytosol. Sedoheptulose-7-phosphate:D-glyceraldehyde-3-phosphate glycolaldehyde transferase (EC 2.2.1.1), encoded by HFBJIN_12430 or HFBJIN_22695 or HFBJIN_23575.
- ribose-5-phosphate ⇌ D-Ribulose5-phosphate in the cytosol. D-ribose-5-phosphate aldose-ketose-isomerase (EC 5.3.1.6), encoded by HFBJIN_12335.
- alpha-D-Ribose 5-phosphate ⇌ D-Ribulose5-phosphate in the cytosol. D-ribose-5-phosphate aldose-ketose-isomerase (EC 5.3.1.6), encoded by HFBJIN_12335.
- ribose-5-phosphate + Aminofructose 6-phosphate ⇌ Sedoheptulose7-phosphate + Iminoerythrose 4-phosphate in the cytosol. sedoheptulose-7-phosphate:D-glyceraldehyde-3-phosphate glycolaldehydetransferase (EC 2.2.1.1), encoded by HFBJIN_12430 or HFBJIN_22695 or HFBJIN_23575.
- Glyceraldehyde3-phosphate + Sedoheptulose7-phosphate ⇌ D-fructose-6-phosphate + D-Erythrose4-phosphate in the cytosol. sedoheptulose-7-phosphate:D-glyceraldehyde-3-phosphate glyceronetransferase (EC 2.2.1.2), encoded by HFBJIN_01805 or HFBJIN_12425 or HFBJIN_22700 or HFBJIN_23580.
- beta-D-Glucose 6-phosphate ⇌ D-fructose-6-phosphate in the cytosol. beta-D-Glucose 6-phosphate ketol-isomerase (EC 5.3.1.9), encoded by HFBJIN_01820.
- Glyceraldehyde3-phosphate + 6-O-phosphonato-beta-D-fructofuranose ⇌ D-Xylulose5-phosphate + D-Erythrose4-phosphate in the cytosol. beta-D-Fructose 6-phosphate:D-glyceraldehyde-3-phosphate glycolaldehyde transferase (EC 2.2.1.1), encoded by HFBJIN_12430 or HFBJIN_22695 or HFBJIN_23575.
- TPP + D-Xylulose5-phosphate ⇌ Glyceraldehyde3-phosphate + 2-(1,2-Dihydroxyethyl)-TPP in the cytosol. D-xylulose-5-phosphate:thiamin diphosphate glycolaldehydetransferase (EC 2.2.1.1), encoded by HFBJIN_12430 or HFBJIN_22695 or HFBJIN_23575.
- Glyceraldehyde3-phosphate + Sedoheptulose7-phosphate ⇌ D-Xylulose5-phosphate + alpha-D-Ribose 5-phosphate in the cytosol. Sedoheptulose-7-phosphate:D-glyceraldehyde-3-phosphate glycolaldehyde transferase (EC 2.2.1.1), encoded by HFBJIN_12430 or HFBJIN_22695 or HFBJIN_23575.
- Aminofructose 6-phosphate + alpha-D-Ribose 5-phosphate ⇌ Sedoheptulose7-phosphate + Iminoerythrose 4-phosphate in the cytosol. sedoheptulose-7-phosphate:D-glyceraldehyde-3-phosphate glycolaldehydetransferase (EC 2.2.1.1), encoded by HFBJIN_12430 or HFBJIN_22695 or HFBJIN_23575.
- TPP + Sedoheptulose7-phosphate ⇌ ribose-5-phosphate + 2-(1,2-Dihydroxyethyl)-TPP in the cytosol. D-Sedoheptulose-7-phosphate:thiamin diphosphate glycolaldehydetransferase (EC 2.2.1.1), encoded by HFBJIN_12430 or HFBJIN_22695 or HFBJIN_23575.
- TPP + Sedoheptulose7-phosphate ⇌ 2-(1,2-Dihydroxyethyl)-TPP + alpha-D-Ribose 5-phosphate in the cytosol. D-Sedoheptulose-7-phosphate:thiamin diphosphate glycolaldehydetransferase (EC 2.2.1.1), encoded by HFBJIN_12430 or HFBJIN_22695 or HFBJIN_23575.
- ATP + Acetate ⇌ ADP + Acetylphosphate in the cytosol. ATP:acetate phosphotransferase (EC 2.7.2.1), encoded by HFBJIN_06555.
- D-glucose-6-phosphate ⇌ beta-D-Glucose 6-phosphate in the cytosol. alpha-D-Glucose 6-phosphate ketol-isomerase (EC 5.3.1.9), encoded by HFBJIN_01820.
- 2-Phospho-D-glycerate ⇌ H2O + Phosphoenolpyruvate in the cytosol. 2-phospho-D-glycerate hydro-lyase (phosphoenolpyruvate-forming) (EC 4.2.1.11), encoded by HFBJIN_03275 or HFBJIN_14035.
- H+ + ADP + Phosphoenolpyruvate → Pyruvate + ATP in the cytosol. ATP:pyruvate 2-O-phosphotransferase (EC 2.7.1.40), encoded by HFBJIN_02740 or HFBJIN_24670.
- NAD + L-Lactate ⇌ H+ + Pyruvate + NADH in the cytosol. (S)-Lactate:NAD+ oxidoreductase (EC 1.1.1.27), encoded by HFBJIN_05510 or HFBJIN_14420 or HFBJIN_20700 or HFBJIN_25060.
- H+ + Phosphoenolpyruvate + GDP → Pyruvate + GTP in the cytosol. GTP:pyruvate 2-O-phosphotransferase (EC 2.7.1.40), encoded by HFBJIN_02740 or HFBJIN_24670.
- H+ + Phosphoenolpyruvate + CDP → Pyruvate + CTP in the cytosol. CTP:pyruvate 2-O-phosphotransferase (EC 2.7.1.40), encoded by HFBJIN_02740 or HFBJIN_24670.
- H+ + UDP + Phosphoenolpyruvate → Pyruvate + UTP in the cytosol. UTP:pyruvate 2-O-phosphotransferase (EC 2.7.1.40), encoded by HFBJIN_02740 or HFBJIN_24670.
- H+ + Phosphoenolpyruvate + IDP → Pyruvate + ITP in the cytosol. ITP:pyruvate 2-O-phosphotransferase (EC 2.7.1.40), encoded by HFBJIN_02740 or HFBJIN_24670.
- H+ + Phosphoenolpyruvate + dADP → Pyruvate + dATP in the cytosol. dATP:pyruvate 2-O-phosphotransferase (EC 2.7.1.40), encoded by HFBJIN_02740 or HFBJIN_24670.
- H+ + Phosphoenolpyruvate + dGDP → Pyruvate + dGTP in the cytosol. dGTP:pyruvate 2-O-phosphotransferase (EC 2.7.1.40), encoded by HFBJIN_02740 or HFBJIN_24670.
- H+ + Phosphoenolpyruvate + NDP → Pyruvate + NTP in the cytosol. NTP:pyruvate O2-phosphotransferase (EC 2.7.1.40), encoded by HFBJIN_02740 or HFBJIN_24670.
- 2-Phospho-D-glycerate ⇌ 3-Phosphoglycerate in the cytosol. 2-Phospho-D-glycerate 2,3-phosphomutase (EC 5.4.2.12), encoded by HFBJIN_03265 or HFBJIN_09090.
- beta-D-Glucose + ATP → H+ + ADP + beta-D-Glucose 6-phosphate in the cytosol. ATP:beta-D-glucose 6-phosphotransferase (EC 2.7.1.1, 2.7.1.2), encoded by HFBJIN_24080 or HFBJIN_24985.
- NAD + 3-Mercaptolactate ⇌ H+ + NADH + Mercaptopyruvate in the cytosol. 3-Mercaptolactate:NAD+ oxidoreductase (EC 1.1.1.27), encoded by HFBJIN_05510 or HFBJIN_14420 or HFBJIN_20700 or HFBJIN_25060.
- 3-Phospho-D-erythronate ⇌ H2O + Phosphoenol-4-deoxy-3-tetrulosonate in the cytosol. 3-Phospho-D-erythronate hydro-lyase (EC 4.2.1.11), encoded by HFBJIN_03275 or HFBJIN_14035.
- ATP + ALPHA-D-GLUCOSE → H+ + ADP + 6-O-phosphonato-alpha-D-glucopyranose in the cytosol. ATP:alpha-D-glucose 6-phosphotransferase (EC 2.7.1.1, 2.7.1.2), encoded by HFBJIN_24080 or HFBJIN_24985.
- 6-O-phosphonato-alpha-D-glucopyranose ⇌ 6-O-phosphonato-beta-D-fructofuranose in the cytosol. alpha-D-Glucose 6-phosphate ketol-isomerase (EC 5.3.1.9), encoded by HFBJIN_01820.
- L-ribulose-5-phosphate ⇌ L-Xylulose 5-phosphate in the cytosol. Ribulose Phosphate 3 Epimerase (EC 5.1.3.1), encoded by HFBJIN_03000 or HFBJIN_06495.

Genes: HFBJIN_02740, HFBJIN_24670, HFBJIN_24080, HFBJIN_24985, HFBJIN_06555, HFBJIN_03275, HFBJIN_14035, HFBJIN_05510, HFBJIN_14420, HFBJIN_20700, HFBJIN_25060, HFBJIN_01820, HFBJIN_12335, HFBJIN_03250, HFBJIN_12430, HFBJIN_22695, HFBJIN_23575, HFBJIN_03255, HFBJIN_03265, HFBJIN_09090, HFBJIN_03000, HFBJIN_06495, HFBJIN_01805, HFBJIN_12425, HFBJIN_22700, HFBJIN_23580

Subsystem: Bifidobacterium shunt